Phenylalanine metabolism in Homo sapiens
Subsystem of Generic genome-scale metabolic model of Homo sapiens (QuantitativeBiology/ai-hackathon-humangem), a genome-scale metabolic model of Homo sapiens. It holds 6 reactions and 3 genes.

- AKG + phenylalanine <-> glutamate + phenylpyruvate in the mitochondria. Phenylalanine Transaminase, Mitochondrial (EC 2.6.1.58), encoded by GOT2 or TAT.
- NAD+ + Phenyllactate <-> H+ + NADH + phenylpyruvate in the cytosol. Formation of Phenyl-Lactate (EC 1.1.1.28), no gene assigned.
- H+ + NADPH + O2 + 3-(3-Hydroxy-Phenyl)Propionate -> H2O + NADP+ + 3-(3-Hydroxy-Phenyl)Propionate Hydroxy Derivative in the cytosol. Hydroxylation of 3- (3-Hydroxyphenyl)Propionate (EC 3.1.1.4), no gene assigned. PMID 11375750.
- UDP-glucuronate + 3-(3-Hydroxy-Phenyl)Propionate Hydroxy Derivative -> H+ + UDP + 3-(3-Hydroxy-Phenyl)Propionate Hydroxy Derivative Glucuronide in the cytosol. Glucuronidation of 3- (3-Hydroxyphenyl)Propionate Hydroxy Derivative, no gene assigned. PMID 11375750.
- ATP + CoA + phenylacetate -> AMP + phenylacetyl-CoA + PPi in the mitochondria. phenylacetate-CoA ligase, mitochondrial, no gene assigned.
- glycine + phenylacetyl-CoA <-> CoA + H+ + phenylacetylglycine in the mitochondria. Glycine-N-Acetyltransferase (EC 2.3.1.13), encoded by GLYAT. PMID 18854818, 21591676.

Genes: GOT2, TAT, GLYAT